Methionine and cysteine metabolism in Escherichia coli PA45
Subsystem of AGORA2 Escherichia coli PA45, a genome-scale metabolic model of Escherichia coli PA45, version 2.01. It holds 20 reactions and 22 genes.

1. Methyltransferase (5MTHCYST), EC 2.1.1.-
   5 Methyltetrahydropteroyltri L glutamate + S-Adenosyl-L-homocysteine + proton ⇌ S-Adenosyl-L-methionine + Tetrahydropteroyltri L glutamate  (cytosol)
   Genes: BD57_RS02545

2. S-adenosylhomocysteine nucleosidase reversible (AHCYSNS_r), EC 3.2.2.9
   S-Adenosyl-L-homocysteine + Water ⇌ Adenine + S-Ribosyl-L-homocysteine  (cytosol)
   Genes: BD57_RS24050 and BD57_RS24050

3. S-ribosylhomocysteine cleavage enzyme (RHCCE), EC 4.4.1.21
   S-Ribosyl-L-homocysteine → 4,5-dihydroxy-2,3-pentanedione + L-homocysteine  (cytosol)
   Genes: BD57_RS08435

4. Cystathionine Beta-Synthase (CYSTS), EC 4.2.1.22
   L-homocysteine + L-serine → L-cystathionine + Water  (cytosol)
   Genes: 1005511.3.3380_5.peg or 1005511.3.3387_7.peg

5. cystathionine b-lyase (CYSTL), EC 4.4.1.8
   L-cystathionine + Water → L-homocysteine + Ammonium + Pyruvate  (cytosol)
   Genes: BD57_RS06770

6. Methionine Synthase (METS), EC 2.1.1.13
   5-Methyltetrahydrofolate + L-homocysteine → proton + L-methionine + 5,6,7,8-Tetrahydrofolate  (cytosol)
   Genes: 1005511.3.5121.peg

7. Methionine Adenosyltransferase (METAT), EC 2.5.1.6
   ATP + Water + L-methionine → S-Adenosyl-L-methionine + hydrogenphosphate + Diphosphate  (cytosol)
   Genes: BD57_RS07100

8. L-methionine-S-oxide reductase, reversible (METSOXR1r), EC 1.8.4.13, 1.8.4.14
   L-Methionine Sulfoxide + Reduced thioredoxin ⇌ Water + L-methionine + Oxidized thioredoxin  (cytosol)
   Genes: BD57_RS00580

9. cysteine synthase (Thiosulfate) (CYSS3r), EC 2.5.1.47
   O-Acetyl-L-serine + Reduced thioredoxin + thiosulfate(2-) ⇌ Acetate + L-cysteine + proton + Sulfite + Oxidized thioredoxin  (cytosol)
   Genes: BD57_RS09625

10. Cysteine Desulfhydrase (CYSDS), EC 4.4.1.1
   L-cysteine + Water → Hydrogen sulfide + Ammonium + Pyruvate  (cytosol)
   Genes: BD57_RS06770

11. cysteine synthase (CYSS), EC 2.5.1.47
   O-Acetyl-L-serine + Hydrogen sulfide → Acetate + L-cysteine + proton  (cytosol)
   Genes: 1005511.3.3380_5.peg or 1005511.3.3387_7.peg

12. O-Acetyl-L-homoserine succinate-lyase (adding cysteine) (METB1), EC 2.5.1.48
   O-Acetyl-L-homoserine + L-cysteine → Acetate + L-cystathionine + proton  (cytosol)
   Genes: 1005511.3.5049.peg

13. O-succinylhomoserine lyase reversible (SHSL1r), EC 4.2.99.9
   L-cysteine + O-Succinyl-L-homoserine ⇌ L-cystathionine + proton + Succinate  (cytosol)
   Genes: BD57_RS02000

14. O-succinylhomoserine lyase (elimination), reversible (SHSL4r), EC 4.2.99.9
   Water + O-Succinyl-L-homoserine ⇌ 2-Oxobutanoate + proton + Ammonium + Succinate  (cytosol)
   Genes: BD57_RS02000

15. 5 methyltetrahydropteroyltriglutamate homocysteine S methyltransferase (MTHPTGHM), EC 2.1.1.14
   5 Methyltetrahydropteroyltri L glutamate + L-homocysteine → L-methionine + Tetrahydropteroyltri L glutamate  (cytosol)
   Genes: 1005511.3.4928_18.peg

16. homoserine O-succinyltransferase (HSST), EC 2.3.1.46
   L-homoserine + Succinyl-CoA → Coenzyme A + O-Succinyl-L-homoserine  (cytosol)
   Genes: 1005511.3.5115.peg

17. RE3009C
   Phosphoadenosine phosphosulfate + Reduced thioredoxin → 2 proton + adenosine 3,5-bismonophosphate(4-) + Sulfite + Oxidized thioredoxin  (cytosol)
   Genes: BD57_RS08075 and unknown gene

18. Serine acetyltransferase (EC 2.3.1.30) (SERATi)
   Acetyl-CoA + L-serine → O-Acetyl-L-serine + Coenzyme A  (cytosol)
   Genes: 1005511.3.2707_1.peg or 1005511.3.4651_1.peg or 1005511.3.542_4.peg

19. 2-keto-4-methylthiobutyrate transamination (UNK3), EC 2.6.1.5, 2.6.1.57
   2-keto-4-methylthiobutyrate + L-glutamate → 2-Oxoglutarate + L-methionine  (cytosol)
   Genes: BD57_RS21755

20. L-Serine Ammonia-Lyase Ec:4.3.1.17 (r0060)
   L-serine → Ammonium + Pyruvate  (cytosol)
   Genes: (BD57_RS13480 or BD57_RS07885 or BD57_RS06265) and (BD57_RS07885 or BD57_RS06265 or BD57_RS13480)